SRR9222076.asm1 (Gibbons-Lab/2021_microbiome_course_data): Alternate Carbon and Nitrogen source, Amines and Polyamines Metabolism
Organism: an organism or community that the file does not name
10 reactions and 5 genes.
The model file names no subsystems; reactions are grouped by the subsystem or pathway that their identifiers have in BiGG, VMH, KEGG or MetaCyc, so a group may be only a fragment of its pathway.

1. Betaine-aldehyde dehydrogenase, EC 1.2.1.8
   Betaine aldehyde + H2O + NADP+ → Glycine betaine + 2 H+ + NADPH  (cytosol)
   Genes: k141_159_48 or k141_160_15
   Rhea 30067, 30068; KEGG R02566; MetaNetX MNXR96238

2. Glycine betaine demethylase
   Glycine betaine + H2O + O2 → N,N-Dimethylglycine + Formaldehyde + Hydrogen peroxide  (cytosol)
   Genes: k141_106_15

3. Dimethylglycine dehydrogenase
   N,N-Dimethylglycine + H2O + NAD+ ⇌ Formaldehyde + H+ + NADH + Sarcosine  (cytosol)

4. Sarcosine oxidase  tetrahydrofolate dependent
   O2 + Sarcosine + 5,6,7,8-Tetrahydrofolate → Glycine + Hydrogen peroxide + 5,10-Methylenetetrahydrofolate  (cytosol)
   Genes: k141_47_91

5. CHOLINE-SULFATASE-RXN, EC 3.1.6.6
   Choline sulfate + H2O → Choline + H+ + Sulfate  (cytosol)
   Genes: k141_45_72
   Rhea 20820, 20821; KEGG R01028; MetaNetX MNXR96704

6. Carnitine 3 dehydrogenase
   L-Carnitine + NAD+ → 3 dehydrocarnitine + H+ + NADH  (cytosol)

7. 3 oxoacid CoA transferase  Succinyl CoA dehydrocarnitine
   3 dehydrocarnitine + Succinyl-CoA → 3 dehydrocarnitine coenzyme A + Succinate  (cytosol)

8. Glycine betaine CoA C acetyltransferase
   CoA + 3 dehydrocarnitine coenzyme A ⇌ Acetyl-CoA + Glycine betaine coenzyme A  (cytosol)

9. Glycine betaine CoA thioesterase
   Glycine betaine coenzyme A + H2O → CoA + Glycine betaine + H+  (cytosol)

10. Gamma glutamyl gamma aminobutyric acid dehydrogenase
   Gamma-glutamyl-gamma-butyraldehyde + H2O + NAD+ ⇌ Gamma-glutamyl-gamma aminobutyric acid + 2 H+ + NADH  (cytosol)
   Genes: k141_159_48